Reactions with no subsystem in Vibrio cholerae LMA3984-4
Subsystem of Path2Models BMID000000142366, a genome-scale metabolic model of Vibrio cholerae LMA3984-4. It holds 21 reactions and 42 genes.

1. succinate:acceptor oxidoreductase (MNXR56677_i), EC 1.3.99.1
   AH2 + fumarate(2-) <-> succinate(2-) + an oxidized electron acceptor  (intracellular)
   Genes: VCLMA_A1824 or VCLMA_A1825 or VCLMA_A1826 or VCLMA_A1827 or VCLMA_A2347 or VCLMA_A2348 or VCLMA_A2349 or VCLMA_A2350
   KEGG R00412

2. O3-acetyl-L-serine:thiosulfate 2-amino-2-carboxyethyltransferase (reducing, L-cysteine-forming) (MNXR15807_i), EC 2.5.1.47, 2.5.1.49, 4.2.99.8
   H(+) + thioredoxin + trioxidosulfanidosulfate(1-) + O-acetyl-L-serine zwitterion <-> thioredoxin disulfide + acetate + L-cysteine zwitterion + HSO(3)(-)  (intracellular)
   Genes: VCLMA_A0467 or VCLMA_A0826 or VCLMA_A0917
   KEGG R04859

3. citrate oxaloacetate-lyase (forming acetate from the pro-S carboxymethyl group of citrate) (MNXR1171_i), EC 4.1.3.6
   citrate <-> acetate + oxaloacetate  (intracellular)
   Genes: VCLMA_A0709 or VCLMA_A0710 or VCLMA_A0711 or VCLMA_A1828
   KEGG R00362

4. methanol:hydrogen-peroxide oxidoreductase (MNXR4427_i), EC 1.11.1.21, 1.11.1.6, 1.11.1.7
   2 H2O + formaldehyde <-> methanol + hydrogen peroxide  (intracellular)
   Genes: VCLMA_A1354
   KEGG R00602

5. R07462 (MNXR17316_i), EC 2.7.7.73
   C15814 <-> C15815  (intracellular)
   Genes: VCLMA_A0059
   KEGG R07462

6. R07465 (MNXR17319_i)
   2-iminoacetate + C15815 + L-tyrosine zwitterion <-> 4-methyl-5-(2-phosphonatooxyethyl)thiazole(2-)  (intracellular)
   Genes: VCLMA_A0061
   KEGG R07465

7. R07464 (MNXR17318_i)
   4-methyl-5-(2-phosphonatooxyethyl)thiazole(2-) <-> C15815 + 1-deoxy-D-xylulose 5-phosphate(2-) + L-tyrosine zwitterion  (intracellular)
   Genes: VCLMA_A0061 or VCLMA_A0062
   KEGG R07464

8. Cystathionine L-homocysteine-lyase (deaminating) (MNXR14767_i), EC 4.4.1.8
   H2O + cystathionine <-> homocysteine zwitterion + NH4(+) + pyruvate  (intracellular)
   Genes: VCLMA_A1461
   KEGG R01285

9. 2-Acetolactate pyruvate-lyase (carboxylating) (MNXR56370_i), EC 2.2.1.6
   pyruvate + 2-Hydroxyethyl-ThPP <-> H(+) + 2-acetyllactate + Thiamine diphosphate  (intracellular)
   Genes: VCLMA_A0028 or VCLMA_A0029 or VCLMA_A1381 or VCLMA_A2184 or VCLMA_A2185
   KEGG R03050, R04672

10. pyruvate:NAD+ 2-oxidoreductase (CoA-acetylating) (MNXR4132_i), EC 1.2.1.-, 1.2.1.51, 1.2.4.1, 1.8.1.4, 2.3.1.12
   CoA + pyruvate + NAD(+) <-> NADH(2-) + CO(2) + acetyl-CoA(4-)  (intracellular)
   Genes: VCLMA_A2116 or VCLMA_A2118 or VCLMA_A2333
   KEGG R00209

11. Acetyl-CoA:carbon-dioxide ligase (ADP-forming) (MNXR48676_i), EC 6.4.1.2
   acetyl-CoA(4-) + Carboxybiotin-carboxyl-carrier protein <-> malonyl-CoA(5-) + Holo-[carboxylase]  (intracellular)
   Genes: VCLMA_A0259 or VCLMA_A0260 or VCLMA_A0857 or VCLMA_A1967
   KEGG R04386

12. biotin-carboxyl-carrier-protein:carbon-dioxide ligase (ADP-forming) (MNXR48675_i), EC 6.3.4.14
   ATP + bicarbonate + Holo-[carboxylase] <-> Carboxybiotin-carboxyl-carrier protein + ADP + phosphate  (intracellular)
   Genes: VCLMA_A0259 or VCLMA_A0260 or VCLMA_A0857 or VCLMA_A1967
   KEGG R04385

13. 2-Oxoglutarate dehydrogenase complex (MNXR595_i), EC 1.2.1.52, 1.2.4.2, 1.8.1.4, 2.3.1.61
   CoA + 2-oxoglutarate + NAD(+) <-> NADH(2-) + CO(2) + succinyl-CoA(5-)  (intracellular)
   Genes: VCLMA_A1822 or VCLMA_A1823 or VCLMA_A2116 or VCLMA_A2333
   KEGG R08549

14. 2-oxoglutarate:[dihydrolipoyllysine-residue succinyltransferase]-lipoyllysine 2-oxidoreductase (decarboxylating, acceptor-succinylating) (MNXR48458_i), EC 1.2.4.2
   2 H(+) + 2-oxoglutarate + Enzyme N6-(lipoyl)lysine <-> CO(2) + [Dihydrolipoyllysine-residue succinyltransferase] S-succinyldihydrolipoyllysine  (intracellular)
   Genes: VCLMA_A1822 or VCLMA_A1823 or VCLMA_A2116 or VCLMA_A2333
   KEGG R01700

15. R09094 (MNXR55423_i)
   H(+) + formate <-> CO(2) + H2  (intracellular)
   Genes: VCLMA_A1309 or VCLMA_A1310
   KEGG R09094

16. RXN-13158.c (MNXR5662_i), EC 1.1.1.85
   NAD(+) + (2R,3S)-3-isopropylmalate(2-) <-> NADH(2-) + CO(2) + 4-methyl-2-oxopentanoate  (intracellular)
   Genes: VCLMA_A2192
   KEGG R10052

17. 2-Propyn-1-al:NAD+ oxidoreductase (MNXR15207_i), EC 1.2.1.3
   H2O + prop-2-ynal + NAD(+) <-> 2 H(+) + NADH(2-) + propynoate  (intracellular)
   Genes: VCLMA_A1572
   KEGG R02940

18. L-Histidinol:NAD+ oxidoreductase (MNXR2968_i), EC 1.1.1.23
   3 H(+) + 2 NADH(2-) + L-histidine zwitterion <-> L-histidinol(1+) + H2O + 2 NAD(+)  (intracellular)
   Genes: VCLMA_A0987
   KEGG R01158

19. citrate hydroxymutase (MNXR30608_i), EC 4.2.1.3
   isocitrate(3-) <-> citrate  (intracellular)
   Genes: VCLMA_A0525
   KEGG R01324

20. 3-isopropylmalate dehydratase (MNXR6217_i), EC 4.2.1.33
   (2S)-2-isopropylmalate(2-) <-> (2R,3S)-3-isopropylmalate(2-)  (intracellular)
   Genes: VCLMA_A2193 or VCLMA_A2194
   KEGG R10170

21. BIOMASS_REACTION
   glycine + L-tyrosine zwitterion + L-aspartate(1-) + L-lysinium(1+) + L-threonine zwitterion + L-isoleucine zwitterion + L-leucine zwitterion + L-valine zwitterion + L-argininium(1+) + L-asparagine zwitterion + glutamate(1-) + L-glutamine zwitterion + L-proline + L-histidine zwitterion + L-alanine zwitterion + L-serine + L-cysteine zwitterion + L-methionine zwitterion + L-phenylalanine + L-tryptophan zwitterion + AMP + GMP(3-) + CMP + UMP(2-) + dAMP + dGMP(2-) + dCMP(2-) + dTMP + glycogen + ATP -> ADP + phosphate + biomass  (biomass)